Proline, 4-hydroxyproline uptake and utilization in Bacillus subtilis subsp. subtilis str. 168
Subsystem of Bacillus_subtilis_subsp._subtilis_str._168_SEED_model (yw595/SEED), a genome-scale metabolic model of Bacillus subtilis subsp. subtilis str. 168. It holds 4 reactions and 5 genes.

1. 2,5-dioxopentanoate:NADP+ 5-oxidoreductase, EC 1.2.1.26
   H2O + NADP + 2,5-Dioxopentanoate ⇌ NADPH + 2-Oxoglutarate + 2 H+  (cytosol)
   Genes: peg.248

2. L-Glutamate 5-semialdehyde:NAD+ oxidoreductase, EC 1.5.1.12
   H2O + NAD + L-Glutamate5-semialdehyde ⇌ NADH + L-Glutamate + 2 H+  (cytosol)
   Genes: (peg.322) or (peg.3784)

3. Proline dehydrogenase, EC 1.5.99.8
   FAD + L-Proline ⇌ FADH2 + 1-Pyrroline-5-carboxylate  (cytosol)
   Genes: (peg.321) or (peg.3290)

4. trans-4-Hydroxy-L-proline:NAD+ oxidoreductase, EC 1.5.1.12
   FAD + trans-4-Hydroxy-L-proline ⇌ FADH2 + 3-Hydroxy-L-1-pyrroline-5-carboxylate  (cytosol)
   Genes: (peg.321) or (peg.3290)